One subsystem of AGORA2 Enterococcus faecium E1575, a genome-scale metabolic model of Enterococcus faecium E1575, version 2.01: 101 reactions and 6 genes.

reaction | equation | compartment | EC | gene rule | PMID
2-methylpropionyl-ACPmalonyl-[acyl-carrier-protein] C-acyltransferase (decarboxylating) | 2-methylpropionyl-ACP,isobutyryl-ACP + H+ + Malonyl-[acyl-carrier protein] -> 4-methyl-3-oxo-pentanoyl-ACP + acyl carrier protein + CO2 | cytosol | 2.3.1.41 | OI9_RS06295 and OI9_RS06315 | -
4-methyl-3-oxo-pentanoyl-ACPNADP+ oxidoreductase | 4-methyl-3-oxo-pentanoyl-ACP + H+ + NADPH <-> 4-methyl-3-hydroxy-pentanoyl-ACP + NADP+ | cytosol | 1.1.1.100 | OI9_RS14205 or OI9_RS06300 | -
3-methylbutanoyl-ACPmalonyl-[acyl-carrier-protein] C-acyltransferase (decarboxylating) | 3-methylbutanoyl-ACP,isovaleryl-ACP + H+ + Malonyl-[acyl-carrier protein] -> 5-methyl-3-oxo-hexanoyl-ACP + acyl carrier protein + CO2 | cytosol | 2.3.1.41 | OI9_RS06295 and OI9_RS06315 | -
5-methyl-3-oxo-hexanoyl-ACPNADP+ oxidoreductase | 5-methyl-3-oxo-hexanoyl-ACP + H+ + NADPH <-> 5-methyl-3-hydroxy-hexanoyl-ACP + NADP+ | cytosol | 1.1.1.100 | OI9_RS06300 or OI9_RS14205 | -
5-methyl-3-hydroxy-hexanoyl-ACP hydro-lyase | 5-methyl-3-hydroxy-hexanoyl-ACP -> 5-methyl-trans-hex-2-enoyl-ACP + H2O | cytosol | 4.2.1.59 | - | -
5-methyl-trans-hex-2-enoyl-ACPNAD+ oxidoreductase (A-specific) | 5-methyl-trans-hex-2-enoyl-ACP + H+ + NADH -> 5-methyl-hexanoyl-ACP + NAD+ | cytosol | 1.3.1.9 | OI9_RS08710 | -
5-methyl-hexanoyl-ACPmalonyl-[acyl-carrier-protein] C-acyltransferase (decarboxylating) | 5-methyl-hexanoyl-ACP + H+ + Malonyl-[acyl-carrier protein] -> 7-methyl-3-oxo-octanoyl-ACP + acyl carrier protein + CO2 | cytosol | 2.3.1.41 | OI9_RS06315 and OI9_RS06295 | -
7-methyl-3-oxo-octanoyl-ACPNADP+ oxidoreductase | 7-methyl-3-oxo-octanoyl-ACP + H+ + NADPH <-> 7-methyl-3-hydroxy-octanoyl-ACP + NADP+ | cytosol | 1.1.1.100 | OI9_RS06300 or OI9_RS14205 | -
7-methyl-3-hydroxy-octanoyl-ACP hydro-lyase | 7-methyl-3-hydroxy-octanoyl-ACP -> 7-methyl-trans-oct-2-enoyl-ACP + H2O | cytosol | 4.2.1.59 | - | -
7-methyl-trans-oct-2-enoyl-ACPNAD+ oxidoreductase (A-specific) | 7-methyl-trans-oct-2-enoyl-ACP + H+ + NADH -> 7-methyl-octanoyl-ACP + NAD+ | cytosol | 1.3.1.9 | OI9_RS08710 | -
7-methyl-octanoyl-ACPmalonyl-[acyl-carrier-protein] C-acyltransferase (decarboxylating) | 7-methyl-octanoyl-ACP + H+ + Malonyl-[acyl-carrier protein] -> 9-methyl-3-oxo-decanoyl-ACP + acyl carrier protein + CO2 | cytosol | 2.3.1.41 | OI9_RS06295 and OI9_RS06315 | -
9-methyl-3-oxo-decanoyl-ACPNADP+ oxidoreductase | 9-methyl-3-oxo-decanoyl-ACP + H+ + NADPH <-> 9-methyl-3-hydroxy-decanoyl-ACP + NADP+ | cytosol | 1.1.1.100 | OI9_RS06300 or OI9_RS14205 | -
9-methyl-3-hydroxy-decanoyl-ACP hydro-lyase | 9-methyl-3-hydroxy-decanoyl-ACP -> 9-methyl-trans-dec-2-enoyl-ACP + H2O | cytosol | 4.2.1.59 | - | -
9-methyl-trans-dec-2-enoyl-ACPNAD+ oxidoreductase (A-specific) | 9-methyl-trans-dec-2-enoyl-ACP + H+ + NADH -> 9-methyl-decanoyl-ACP + NAD+ | cytosol | 1.3.1.9 | OI9_RS08710 | -
9-methyl-decanoyl-ACPmalonyl-[acyl-carrier-protein] C-acyltransferase (decarboxylating) | 9-methyl-decanoyl-ACP + H+ + Malonyl-[acyl-carrier protein] -> 11-methyl-3-oxo-dodecanoyl-ACP + acyl carrier protein + CO2 | cytosol | 2.3.1.41 | OI9_RS06295 and OI9_RS06315 | -
11-methyl-3-oxo-dodecanoyl-ACPNADP+ oxidoreductase | 11-methyl-3-oxo-dodecanoyl-ACP + H+ + NADPH <-> 11-methyl-3-hydroxy-dodecanoyl-ACP + NADP+ | cytosol | 1.1.1.100 | OI9_RS14205 or OI9_RS06300 | -
11-methyl-3-hydroxy-dodecanoyl-ACP hydro-lyase | 11-methyl-3-hydroxy-dodecanoyl-ACP -> 11-methyl-trans-dodec-2-enoyl-ACP + H2O | cytosol | 4.2.1.59 | - | -
11-methyl-trans-dodec-2-enoyl-ACPNAD+ oxidoreductase (A-specific) | 11-methyl-trans-dodec-2-enoyl-ACP + H+ + NADH -> 11-methyl-dodecanoyl-ACP + NAD+ | cytosol | 1.3.1.9 | OI9_RS08710 | -
11-methyl-dodecanoyl-ACPmalonyl-[acyl-carrier-protein] C-acyltransferase (decarboxylating) | 11-methyl-dodecanoyl-ACP + H+ + Malonyl-[acyl-carrier protein] -> 13-methyl-3-oxo-tetra-decanoyl-ACP + acyl carrier protein + CO2 | cytosol | 2.3.1.41 | OI9_RS06315 and OI9_RS06295 | -
13-methyl-3-oxo-tetra-decanoyl-ACPNADP+ oxidoreductase | 13-methyl-3-oxo-tetra-decanoyl-ACP + H+ + NADPH <-> 13-methyl-3-hydroxy-tetra-decanoyl-ACP + NADP+ | cytosol | 1.1.1.100 | OI9_RS06300 or OI9_RS14205 | -
13-methyl-3-hydroxy-tetra-decanoyl-ACP hydro-lyase | 13-methyl-3-hydroxy-tetra-decanoyl-ACP -> 13-methyl-trans-tetra-dec-2-enoyl-ACP + H2O | cytosol | 4.2.1.59 | - | -
13-methyl-trans-tetra-dec-2-enoyl-ACPNAD+ oxidoreductase (A-specific) | 13-methyl-trans-tetra-dec-2-enoyl-ACP + H+ + NADH -> 13-methyl-tetra-decanoyl-ACP + NAD+ | cytosol | 1.3.1.9 | OI9_RS08710 | -
13-methyl-tetra-decanoyl-ACPmalonyl-[acyl-carrier-protein] C-acyltransferase (decarboxylating) | 13-methyl-tetra-decanoyl-ACP + H+ + Malonyl-[acyl-carrier protein] -> 15-methyl-3-oxo-hexa-decanoyl-ACP + acyl carrier protein + CO2 | cytosol | 2.3.1.41 | OI9_RS06295 and OI9_RS06315 | -
15-methyl-3-oxo-hexa-decanoyl-ACPNADP+ oxidoreductase | 15-methyl-3-oxo-hexa-decanoyl-ACP + H+ + NADPH <-> 15-methyl-3-hydroxy-hexa-decanoyl-ACP + NADP+ | cytosol | 1.1.1.100 | OI9_RS06300 or OI9_RS14205 | -
15-methyl-3-hydroxy-hexa-decanoyl-ACP hydro-lyase | 15-methyl-3-hydroxy-hexa-decanoyl-ACP -> 15-methyl-trans-hexa-dec-2-enoyl-ACP + H2O | cytosol | 4.2.1.59 | - | -
15-methyl-trans-hexa-dec-2-enoyl-ACPNAD+ oxidoreductase (A-specific) | 15-methyl-trans-hexa-dec-2-enoyl-ACP + H+ + NADH -> 15-methyl-hexa-decanoyl-ACP + NAD+ | cytosol | 1.3.1.9 | OI9_RS08710 | -
4-methyl-3-oxo-hexanoyl-ACPmalonyl-[acyl-carrier-protein] C-acyltransferase (decarboxylating) | 2-methylbutanoyl-ACP,2-methylbutyryl-ACP + H+ + Malonyl-[acyl-carrier protein] -> 4-methyl-3-oxo-hexanoyl-ACP + acyl carrier protein + CO2 | cytosol | 2.3.1.41 | OI9_RS06315 and OI9_RS06295 | -
4-methyl-3-oxo-hexanoyl-ACPNADP+ oxidoreductase | 4-methyl-3-oxo-hexanoyl-ACP + H+ + NADPH <-> 4-methyl-3-hydroxy-hexanoyl-ACP + NADP+ | cytosol | 1.1.1.100 | OI9_RS06300 or OI9_RS14205 | -
4-methyl-3-hydroxy-hexanoyl-ACP hydro-lyase | 4-methyl-3-hydroxy-hexanoyl-ACP -> 4-methyl-trans-hex-2-enoyl-ACP + H2O | cytosol | 4.2.1.59 | - | -
4-methyl-trans-hex-2-enoyl-ACPNAD+ oxidoreductase (A-specific) | 4-methyl-trans-hex-2-enoyl-ACP + H+ + NADH -> 4-methyl-hexanoyl-ACP + NAD+ | cytosol | 1.3.1.9 | OI9_RS08710 | -
4-methyl-hexanoyl-ACPmalonyl-[acyl-carrier-protein] C-acyltransferase (decarboxylating) | 4-methyl-hexanoyl-ACP + H+ + Malonyl-[acyl-carrier protein] -> 6-methyl-3-oxo-octanoyl-ACP + acyl carrier protein + CO2 | cytosol | 2.3.1.41 | OI9_RS06315 and OI9_RS06295 | -
6-methyl-3-oxo-octanoyl-ACPNADP+ oxidoreductase | 6-methyl-3-oxo-octanoyl-ACP + H+ + NADPH <-> 6-methyl-3-hydroxy-octanoyl-ACP + NADP+ | cytosol | 1.1.1.100 | OI9_RS14205 or OI9_RS06300 | -
6-methyl-3-hydroxy-octanoyl-ACP hydro-lyase | 6-methyl-3-hydroxy-octanoyl-ACP -> 6-methyl-trans-oct-2-enoyl-ACP + H2O | cytosol | 4.2.1.59 | - | -
6-methyl-trans-oct-2-enoyl-ACPNAD+ oxidoreductase (A-specific) | 6-methyl-trans-oct-2-enoyl-ACP + H+ + NADH -> 6-methyl-octanoyl-ACP + NAD+ | cytosol | 1.3.1.9 | OI9_RS08710 | -
6-methyl-octanoyl-ACPmalonyl-[acyl-carrier-protein] C-acyltransferase (decarboxylating) | 6-methyl-octanoyl-ACP + H+ + Malonyl-[acyl-carrier protein] -> 8-methyl-3-oxo-decanoyl-ACP + acyl carrier protein + CO2 | cytosol | 2.3.1.41 | OI9_RS06295 and OI9_RS06315 | -
8-methyl-3-oxo-decanoyl-ACPNADP+ oxidoreductase | 8-methyl-3-oxo-decanoyl-ACP + H+ + NADPH <-> 8-methyl-3-hydroxy-decanoyl-ACP + NADP+ | cytosol | 1.1.1.100 | OI9_RS06300 or OI9_RS14205 | -
8-methyl-3-hydroxy-decanoyl-ACP hydro-lyase | 8-methyl-3-hydroxy-decanoyl-ACP -> 8-methyl-trans-dec-2-enoyl-ACP + H2O | cytosol | 4.2.1.59 | - | -
8-methyl-trans-dec-2-enoyl-ACPNAD+ oxidoreductase (A-specific) | 8-methyl-trans-dec-2-enoyl-ACP + H+ + NADH -> 8-methyl-decanoyl-ACP + NAD+ | cytosol | 1.3.1.9 | OI9_RS08710 | -
8-methyl-decanoyl-ACPmalonyl-[acyl-carrier-protein] C-acyltransferase (decarboxylating) | 8-methyl-decanoyl-ACP + H+ + Malonyl-[acyl-carrier protein] -> 10-methyl-3-oxo-dodecanoyl-ACP + acyl carrier protein + CO2 | cytosol | 2.3.1.41 | OI9_RS06295 and OI9_RS06315 | -
10-methyl-3-oxo-dodecanoyl-ACPNADP+ oxidoreductase | 10-methyl-3-oxo-dodecanoyl-ACP + H+ + NADPH <-> 10-methyl-3-hydroxy-dodecanoyl-ACP + NADP+ | cytosol | 1.1.1.100 | OI9_RS14205 or OI9_RS06300 | -
10-methyl-3-hydroxy-dodecanoyl-ACP hydro-lyase | 10-methyl-3-hydroxy-dodecanoyl-ACP -> 10-methyl-trans-dodec-2-enoyl-ACP + H2O | cytosol | 4.2.1.59 | - | -
10-methyl-trans-dodec-2-enoyl-ACPNAD+ oxidoreductase (A-specific) | 10-methyl-trans-dodec-2-enoyl-ACP + H+ + NADH -> 10-methyl-dodecanoyl-ACP + NAD+ | cytosol | 1.3.1.9 | OI9_RS08710 | -
10-methyl-dodecanoyl-ACPmalonyl-[acyl-carrier-protein] C-acyltransferase (decarboxylating) | 10-methyl-dodecanoyl-ACP + H+ + Malonyl-[acyl-carrier protein] -> 12-methyl-3-oxo-tetra-decanoyl-ACP + acyl carrier protein + CO2 | cytosol | 2.3.1.41 | OI9_RS06295 and OI9_RS06315 | -
12-methyl-3-oxo-tetra-decanoyl-ACPNADP+ oxidoreductase | 12-methyl-3-oxo-tetra-decanoyl-ACP + H+ + NADPH <-> 12-methyl-3-hydroxy-tetra-decanoyl-ACP + NADP+ | cytosol | 1.1.1.100 | OI9_RS06300 or OI9_RS14205 | -
12-methyl-3-hydroxy-tetra-decanoyl-ACP hydro-lyase | 12-methyl-3-hydroxy-tetra-decanoyl-ACP -> 12-methyl-trans-tetra-dec-2-enoyl-ACP + H2O | cytosol | 4.2.1.59 | - | -
12-methyl-trans-tetra-dec-2-enoyl-ACPNAD+ oxidoreductase (A-specific) | 12-methyl-trans-tetra-dec-2-enoyl-ACP + H+ + NADH -> 12-methyl-tetra-decanoyl-ACP + NAD+ | cytosol | 1.3.1.9 | OI9_RS08710 | -
12-methyl-tetra-decanoyl-ACPmalonyl-[acyl-carrier-protein] C-acyltransferase (decarboxylating) | 12-methyl-tetra-decanoyl-ACP + H+ + Malonyl-[acyl-carrier protein] -> 14-methyl-3-oxo-hexa-decanoyl-ACP + acyl carrier protein + CO2 | cytosol | 2.3.1.41 | OI9_RS06315 and OI9_RS06295 | -
14-methyl-3-oxo-hexa-decanoyl-ACPNADP+ oxidoreductase | 14-methyl-3-oxo-hexa-decanoyl-ACP + H+ + NADPH <-> 14-methyl-3-hydroxy-hexa-decanoyl-ACP + NADP+ | cytosol | 1.1.1.100 | OI9_RS06300 or OI9_RS14205 | -
14-methyl-3-hydroxy-hexa-decanoyl-ACP hydro-lyase | 14-methyl-3-hydroxy-hexa-decanoyl-ACP -> 14-methyl-trans-hexa-dec-2-enoyl-ACP + H2O | cytosol | 4.2.1.59 | - | -
14-methyl-trans-hexa-dec-2-enoyl-ACPNAD+ oxidoreductase (A-specific) | 14-methyl-trans-hexa-dec-2-enoyl-ACP + H+ + NADH -> 14-methyl-hexa-decanoyl-ACP + NAD+ | cytosol | 1.3.1.9 | OI9_RS08710 | -
enoyl-[acyl-carrier-protein] reductase (NADH) (n-C10:0) | H+ + NADH + trans-Dec-2-enoyl-[acyl-carrier protein] -> Decanoyl-ACP (n-C10:0ACP) + NAD+ | cytosol | 1.3.1.9 | OI9_RS08710 | -
3-oxoacyl-[acyl-carrier-protein] synthase (n-C12:0) | Decanoyl-ACP (n-C10:0ACP) + H+ + Malonyl-[acyl-carrier protein] -> 3-Oxododecanoyl-[acyl-carrier protein] + acyl carrier protein + CO2 | cytosol | 2.3.1.41 | OI9_RS06315 and OI9_RS06295 | -
3-oxoacyl-[acyl-carrier-protein] reductase (n-C12:0) | 3-Oxododecanoyl-[acyl-carrier protein] + H+ + NADPH <-> (R)-3-Hydroxydodecanoyl-[acyl-carrier protein] + NADP+ | cytosol | 1.1.1.100 | OI9_RS14205 or OI9_RS06300 | -
10-methyl-trans-undec-2-enoyl-ACPNAD+ oxidoreductase (A-specific) | 10-methyl-trans-undec-2-enoyl-ACP + H+ + NADH -> 10-methyl-undecanoyl-ACP + NAD+ | cytosol | 1.3.1.9 | OI9_RS08710 | -
10-methyl-undecanoyl-ACPmalonyl-[acyl-carrier-protein] C-acyltransferase (decarboxylating) | 10-methyl-undecanoyl-ACP + H+ + Malonyl-[acyl-carrier protein] -> 12-methyl-3-oxo-tridecanoyl-ACP + acyl carrier protein + CO2 | cytosol | 2.3.1.41 | OI9_RS06295 and OI9_RS06315 | -
12-methyl-3-oxo-tridecanoyl-ACPNADP+ oxidoreductase | 12-methyl-3-oxo-tridecanoyl-ACP + H+ + NADPH <-> 12-methyl-3-hydroxy-tridecanoyl-ACP + NADP+ | cytosol | 1.1.1.100 | OI9_RS14205 or OI9_RS06300 | -
enoyl-[acyl-carrier-protein] reductase (NADH) (n-C12:0) | H+ + NADH + trans-Dodec-2-enoyl-[acyl-carrier protein] -> Dodecanoyl-ACP (n-C12:0ACP) + NAD+ | cytosol | 1.3.1.9 | OI9_RS08710 | -
3-oxoacyl-[acyl-carrier-protein] synthase (n-C14:0) | Dodecanoyl-ACP (n-C12:0ACP) + H+ + Malonyl-[acyl-carrier protein] -> 3-Oxotetradecanoyl-[acyl-carrier protein] + acyl carrier protein + CO2 | cytosol | 2.3.1.41 | OI9_RS06295 and OI9_RS06315 | -
3-oxoacyl-[acyl-carrier-protein] reductase (n-C14:0) | 3-Oxotetradecanoyl-[acyl-carrier protein] + H+ + NADPH <-> (R)-3-Hydroxytetradecanoyl-[acyl-carrier protein] + NADP+ | cytosol | 1.1.1.100 | OI9_RS06300 or OI9_RS14205 | -
12-methyl-trans-tridec-2-enoyl-ACPNAD+ oxidoreductase (A-specific) | 12-methyl-trans-tridec-2-enoyl-ACP + H+ + NADH -> 12-methyl-tridecanoyl-ACP + NAD+ | cytosol | 1.3.1.9 | OI9_RS08710 | -
12-methyl-tridecanoyl-ACPmalonyl-[acyl-carrier-protein] C-acyltransferase (decarboxylating) | 12-methyl-tridecanoyl-ACP + H+ + Malonyl-[acyl-carrier protein] -> 14-methyl-3-oxo-pentadecanoyl-ACP + acyl carrier protein + CO2 | cytosol | 2.3.1.41 | OI9_RS06315 and OI9_RS06295 | -
14-methyl-3-oxo-pentadecanoyl-ACPNADP+ oxidoreductase | 14-methyl-3-oxo-pentadecanoyl-ACP + H+ + NADPH <-> 14-methyl-3-hydroxy-pentadecanoyl-ACP + NADP+ | cytosol | 1.1.1.100 | OI9_RS06300 or OI9_RS14205 | -
enoyl-[acyl-carrier-protein] reductase (NADH) (n-C14:0) | H+ + NADH + trans-Tetradec-2-enoyl-[acyl-carrier protein] -> Myristoyl-ACP (n-C14:0ACP) + NAD+ | cytosol | 1.3.1.9 | OI9_RS08710 | -
3-oxoacyl-[acyl-carrier-protein] synthase (n-C16:0) | H+ + Malonyl-[acyl-carrier protein] + Myristoyl-ACP (n-C14:0ACP) -> 3-Oxohexadecanoyl-[acyl-carrier protein] + acyl carrier protein + CO2 | cytosol | 2.3.1.41 | OI9_RS06295 and OI9_RS06315 | -
3-oxoacyl-[acyl-carrier-protein] reductase (n-C16:0) | 3-Oxohexadecanoyl-[acyl-carrier protein] + H+ + NADPH <-> R-3-hydroxypalmitoyl-[acyl-carrier protein] + NADP+ | cytosol | 1.1.1.100 | OI9_RS06300 or OI9_RS14205 | -
14-methyl-trans-pentadec-2-enoyl-ACPNAD+ oxidoreductase (A-specific) | 14-methyl-trans-pentadec-2-enoyl-ACP + H+ + NADH -> 14-methyl-pentadecanoyl-ACP + NAD+ | cytosol | 1.3.1.9 | OI9_RS08710 | -
enoyl-[acyl-carrier-protein] reductase (NADH) (n-C16:0) | H+ + NADH + trans-Hexadec-2-enoyl-[acyl-carrier protein] -> NAD+ + Palmitoyl-ACP (n-C16:0ACP) | cytosol | 1.3.1.9 | OI9_RS08710 | -
3-oxoacyl-[acyl-carrier-protein] synthase (n-C18:0) | H+ + Malonyl-[acyl-carrier protein] + Palmitoyl-ACP (n-C16:0ACP) -> 3-Oxooctadecanoyl-[acyl-carrier protein] + acyl carrier protein + CO2 | cytosol | 2.3.1.41 | OI9_RS06315 and OI9_RS06295 | -
3-oxoacyl-[acyl-carrier-protein] reductase (n-C18:0) | 3-Oxooctadecanoyl-[acyl-carrier protein] + H+ + NADPH <-> (R)-3-Hydroxyoctadecanoyl-[acyl-carrier protein] + NADP+ | cytosol | 1.1.1.100 | OI9_RS14205 or OI9_RS06300 | -
enoyl-[acyl-carrier-protein] reductase (NADH) (n-C18:0) | H+ + NADH + trans-octadec-2-enoyl-[acyl-carrier protein] -> NAD+ + Octadecanoyl-ACP (n-C18:0ACP) | cytosol | 1.3.1.9 | OI9_RS08710 | -
enoyl-[acyl-carrier-protein] reductase (NADH) (n-C4:0) | But-2-enoyl-[acyl-carrier protein] + H+ + NADH -> Butyryl-ACP (n-C4:0ACP) + NAD+ | cytosol | 1.3.1.9 | OI9_RS08710 | -
3-oxoacyl-[acyl-carrier-protein] synthase (n-C6:0) | Butyryl-ACP (n-C4:0ACP) + H+ + Malonyl-[acyl-carrier protein] -> 3-Oxohexanoyl-[acyl-carrier protein] + acyl carrier protein + CO2 | cytosol | 2.3.1.41 | OI9_RS06315 and OI9_RS06295 | -
3-oxoacyl-[acyl-carrier-protein] reductase (n-C6:0) | 3-Oxohexanoyl-[acyl-carrier protein] + H+ + NADPH <-> (R)-3-Hydroxyhexanoyl-[acyl-carrier protein] + NADP+ | cytosol | 1.1.1.100 | OI9_RS14205 or OI9_RS06300 | -
4-methyl-trans-pent-2-enoyl-ACPNAD+ oxidoreductase (A-specific) | 4-methyl-trans-pent-2-enoyl-ACP + H+ + NADH -> 4-methyl-pentanoyl-ACP + NAD+ | cytosol | 1.3.1.9 | OI9_RS08710 | -
4-methyl-pentanoyl-ACPmalonyl-[acyl-carrier-protein] C-acyltransferase (decarboxylating) | 4-methyl-pentanoyl-ACP + H+ + Malonyl-[acyl-carrier protein] -> 6-methyl-3-oxo-heptanoyl-ACP + acyl carrier protein + CO2 | cytosol | 2.3.1.41 | OI9_RS06315 and OI9_RS06295 | -
6-methyl-3-oxo-heptanoyl-ACPNADP+ oxidoreductase | 6-methyl-3-oxo-heptanoyl-ACP + H+ + NADPH <-> 6-methyl-3-hydroxy-heptanoyl-ACP + NADP+ | cytosol | 1.1.1.100 | OI9_RS06300 or OI9_RS14205 | -
enoyl-[acyl-carrier-protein] reductase (NADH) (n-C6:0) | H+ + NADH + trans-Hex-2-enoyl-[acyl-carrier protein] -> Hexanoyl-ACP (n-C6:0ACP) + NAD+ | cytosol | 1.3.1.9 | OI9_RS08710 | -
3-oxoacyl-[acyl-carrier-protein] synthase (n-C8:0) | H+ + Hexanoyl-ACP (n-C6:0ACP) + Malonyl-[acyl-carrier protein] -> 3-Oxooctanoyl-[acyl-carrier protein] + acyl carrier protein + CO2 | cytosol | 2.3.1.41 | OI9_RS06295 and OI9_RS06315 | -
3-oxoacyl-[acyl-carrier-protein] reductase (n-C8:0) | 3-Oxooctanoyl-[acyl-carrier protein] + H+ + NADPH <-> (R)-3-Hydroxyoctanoyl-[acyl-carrier protein] + NADP+ | cytosol | 1.1.1.100 | OI9_RS14205 or OI9_RS06300 | -
6-methyl-trans-hept-2-enoyl-ACPNAD+ oxidoreductase (A-specific) | 6-methyl-trans-hept-2-enoyl-ACP + H+ + NADH -> 6-methyl-heptanoyl-ACP + NAD+ | cytosol | 1.3.1.9 | OI9_RS08710 | -
6-methyl-heptanoyl-ACPmalonyl-[acyl-carrier-protein] C-acyltransferase (decarboxylating) | 6-methyl-heptanoyl-ACP + H+ + Malonyl-[acyl-carrier protein] -> 8-methyl-3-oxo-nonanoyl-ACP + acyl carrier protein + CO2 | cytosol | 2.3.1.41 | OI9_RS06295 and OI9_RS06315 | -
8-methyl-3-oxo-nonanoyl-ACPNADP+ oxidoreductase | 8-methyl-3-oxo-nonanoyl-ACP + H+ + NADPH <-> 8-methyl-3-hydroxy-nonanoyl-ACP + NADP+ | cytosol | 1.1.1.100 | OI9_RS14205 or OI9_RS06300 | -
enoyl-[acyl-carrier-protein] reductase (NADH) (n-C8:0) | H+ + NADH + trans-Oct-2-enoyl-[acyl-carrier protein] -> NAD+ + Octanoyl-ACP (n-C8:0ACP) | cytosol | 1.3.1.9 | OI9_RS08710 | -
3-oxoacyl-[acyl-carrier-protein] synthase (n-C10:0) | H+ + Malonyl-[acyl-carrier protein] + Octanoyl-ACP (n-C8:0ACP) -> 3-Oxodecanoyl-[acyl-carrier protein] + acyl carrier protein + CO2 | cytosol | 2.3.1.41 | OI9_RS06295 and OI9_RS06315 | -
3-oxoacyl-[acyl-carrier-protein] reductase (n-C10:0) | 3-Oxodecanoyl-[acyl-carrier protein] + H+ + NADPH <-> (R)-3-Hydroxydecanoyl-[acyl-carrier protein] + NADP+ | cytosol | 1.1.1.100 | OI9_RS06300 or OI9_RS14205 | -
8-methyl-trans-non-2-enoyl-ACPNAD+ oxidoreductase (A-specific) | 8-methyl-trans-non-2-enoyl-ACP + H+ + NADH -> 8-methyl-nonanoyl-ACP + NAD+ | cytosol | 1.3.1.9 | OI9_RS08710 | -
8-methyl-nonanoyl-ACPmalonyl-[acyl-carrier-protein] C-acyltransferase (decarboxylating) | 8-methyl-nonanoyl-ACP + H+ + Malonyl-[acyl-carrier protein] -> 10-methyl-3-oxo-undecanoyl-ACP + acyl carrier protein + CO2 | cytosol | 2.3.1.41 | OI9_RS06315 and OI9_RS06295 | -
10-methyl-3-oxo-undecanoyl-ACPNADP+ oxidoreductase | 10-methyl-3-oxo-undecanoyl-ACP + H+ + NADPH <-> 10-methyl-3-hydroxy-undecanoyl-ACP + NADP+ | cytosol | 1.1.1.100 | OI9_RS06300 or OI9_RS14205 | -
Fatty-Acid- Coenzyme A Ligase (Tetradecanoate) | ATP + CoA + tetradecanoate (n-C14:0) -> AMP + Diphosphate + Tetradecanoyl-CoA (n-C14:0CoA) | cytosol | 6.2.1.3 | OI9_RS09195 | -
C160 Fatty Acid Activation | ATP + CoA + Hexadecanoate (n-C16:0) -> AMP + Palmitoyl-CoA (n-C16:0CoA) + Diphosphate | cytosol | 6.2.1.3 | OI9_RS09195 | -
Fatty-Acid- Coenzyme A Ligase (Hexadecenoate) | ATP + CoA + Hexadecenoate (n-C16:1) <-> AMP + Hexadecenoyl-CoA (n-C16:1CoA) + Diphosphate | cytosol | - | OI9_RS09195 | -
C180 Fatty Acid Activation | ATP + CoA + octadecanoate (n-C18:0) -> AMP + Diphosphate + Stearoyl-CoA (n-C18:0CoA) | cytosol | 6.2.1.3 | OI9_RS09195 | -
C181 Fatty Acid Activation | ATP + CoA + octadecenoate (n-C18:1) -> AMP + Octadecenoyl-CoA (n-C18:1CoA) + Diphosphate | cytosol | 6.2.1.3 | OI9_RS09195 | -
fatty-acid--CoA ligase (ANTEISO15) | ATP + CoA + Fatty acid (Anteiso-C15:0) <-> fa4coa,Anteiso-C15:0 CoA Anteisopentadecanoyl-CoA + AMP + Diphosphate | cytosol | 6.2.1.3 | OI9_RS09195 | -
fatty-acid--CoA ligase (ANTEISO17) | ATP + CoA + Fatty acid (Anteiso-C17:0) <-> fa12coa,Anteiso-C17:0 CoA Anteisoheptadecanoyl-CoA + AMP + Diphosphate | cytosol | 6.2.1.3 | OI9_RS09195 | -
fatty-acid--CoA ligase (ISO14) | ATP + CoA + Fatty acid (Iso-C14:0) <-> AMP + fa1coa,Iso-C14:0 CoA Isotetradecanoyl-CoA + Diphosphate | cytosol | 6.2.1.3 | OI9_RS09195 | -
fatty-acid--CoA ligase (ISO15) | ATP + CoA + Fatty acid (Iso-C15:0) <-> AMP + fa3coa,Iso-C15:0 CoA Isopentadecanoyl-CoA + Diphosphate | cytosol | 6.2.1.3 | OI9_RS09195 | -
fatty-acid--CoA ligase (ISO16) | ATP + CoA + Fatty acid (iso-C16:0) <-> AMP + fa6coa,Iso-C16:0 CoA Isohexadecanoyl-CoA + Diphosphate | cytosol | 6.2.1.3 | OI9_RS09195 | -
fatty-acid--CoA ligase (ISO17) | ATP + CoA + Fatty acid (Iso-C17:0) <-> AMP + fa11coa, Iso-C17:0 CoA Isoheptadecanoyl-CoA + Diphosphate | cytosol | 6.2.1.3 | OI9_RS09195 | -
beta-ketoacyl-ACP synthase | Acetyl-ACP + H+ + Malonyl-[acyl-carrier protein] -> acyl carrier protein + Acetoacetyl-ACP + CO2 | cytosol | 2.3.1.41 | OI9_RS06295 and OI9_RS06315 | -
3-oxoacyl-[acyl-carrier-protein] reductase (n-C4:0) | Acetoacetyl-ACP + H+ + NADPH <-> (3R)-3-Hydroxyacyl-[acyl-carrier protein] + NADP+ | cytosol | 1.1.1.100 | OI9_RS14205 or OI9_RS06300 | -

Genes: OI9_RS06300, OI9_RS14205, OI9_RS06295, OI9_RS06315, OI9_RS08710, OI9_RS09195

Subsystem: Fatty acid synthesis